Porphyrin and chlorophyll metabolism in Apilactobacillus kunkeei EFB6
Subsystem of Lactobacillus kunkeei EFB6 (Tjmoutinho/Lactobacillus), a genome-scale metabolic model of Apilactobacillus kunkeei EFB6. It holds 25 reactions and 4 genes.
The model file names no subsystems; reactions are grouped by the subsystem or pathway that their identifiers have in BiGG, VMH, KEGG or MetaCyc, so a group may be only a fragment of its pathway.

- 2 H+ + Cobalt-precorrin 8 <=> Cobyrinate in the cytosol. precorrin-8X methylmutase (EC 5.4.1.2, 5.4.99.60), encoded by 1419324_._3_._peg_._510.
- 2 H2O + 2 ATP + 2 L-Glutamine + Cobyrinate <=> 2 ADP + 2 Phosphate + 2 L-Glutamate + 2 H+ + Cob(II)yrinate diamide in the cytosol. cobyrinate:L-glutamine amido-ligase (ADP-forming) (EC 6.3.5.11), encoded by 1419324_._3_._peg_._133.
- ATP + L-Glutamate + tRNA-Glu => PPi + AMP + H+ + L-Glutamyl-tRNA-Glu in the cytosol. L-Glutamate:tRNA(Glu) ligase (AMP-forming) (EC 6.1.1.17, 6.1.1.24), encoded by 1419324_._3_._peg_._908.
- 4 ADP + 4 Phosphate + 4 L-Glutamate + 4 H+ + Adenosylcobyric acid => 4 H2O + 4 ATP + 4 L-Glutamine + Adenosyl cobyrinate diamide in the cytosol. adenosylcobyric acid synthase (glutamine-hydrolysing) (EC 6.3.5.10), no gene assigned.
- Triphosphate + Adenosyl cobyrinate diamide => ATP + H+ + Cob(I)yrinate diamide in the cytosol. ATP:cob(I)yrinic acid-a,c-diamide Cobeta-adenosyltransferase (EC 2.5.1.17), no gene assigned.
- 1-Aminopropan-2-ol + Adenosylcobyric acid <=> H2O + Adenosyl cobinamide in the cytosol. adenosylcobinamide amidohydrolase (EC 3.5.1.90), encoded by 1419324_._3_._peg_._419.
- ATP + Adenosyl cobinamide => ADP + H+ + Adenosyl cobinamide phosphate in the cytosol. Adenosyl cobinamide kinase (EC 2.7.1.156), no gene assigned.
- GTP + Adenosyl cobinamide phosphate => PPi + H+ + Adenosylcobinamide-GDP in the cytosol. Adenosyl cobinamide phosphate guanyltransferase (EC 2.7.7.62), no gene assigned.
- alpha-Ribazole + Adenosylcobinamide-GDP => H+ + GMP + Calomide in the cytosol. Adenosylcobalamin 5'-phosphate synthase (EC 2.7.8.26), no gene assigned.
- 3 H+ + Precorrin 8 <=> Hydrogenobyrinate in the cytosol. Precorrin 8X 11,12-methylmutase (EC 5.4.1.2, 5.4.99.61), encoded by 1419324_._3_._peg_._510.
- 2 H+ + Cobalt-precorrin 2 => Co2+ + Sirohydrochlorin in the cytosol. sirohydrochlorin cobalt-lyase (EC 4.99.1.3), no gene assigned.
- Sirohydrochlorin + Fe2+ => 2 H+ + Siroheme in the cytosol. S-Adenosyl-L-methionine:uroporphyrin-III C-methyltransferase (EC 4.99.1.4), no gene assigned.
- Heme + 2 H+ => Protoporphyrin + Fe2+ in the cytosol. protoheme ferro-lyase (protoporphyrin-forming) (EC 4.99.1.1), no gene assigned.
- 6 H2O + 2 Protoporphyrin => 3 O2 + 2 ProtoporphyrinogenIX in the cytosol. Protoporphyrinogen-IX:oxygen oxidoreductase (EC 1.3.3.4), no gene assigned.
- 2 H2O + 2 CO2 + ProtoporphyrinogenIX => O2 + 2 H+ + CoproporphyrinogenIII in the cytosol. Coproporphyrinogen:oxygen oxidoreductase(decarboxylating) (EC 1.3.3.3), no gene assigned.
- 4 CO2 + CoproporphyrinogenIII => 4 H+ + UroporphyrinogenIII in the cytosol. Uroporphyrinogen-III carboxy-lyase (EC 4.1.1.37), no gene assigned.
- 2 S-Adenosyl-L-methionine + UroporphyrinogenIII => 2 S-Adenosyl-homocysteine + H+ + Precorrin 2 in the cytosol. S-Adenosyl-L-methionine:uroporphyrin-III C-methyltransferase (EC 2.1.1.107), no gene assigned.
- S-Adenosyl-homocysteine + H+ + Cobalt-precorrin 5 => S-Adenosyl-L-methionine + Cobalt-precorrin 4 in the cytosol. cobalt-precorrin-4 methyltransferase (EC 2.1.1.133), no gene assigned.
- S-Adenosyl-homocysteine + Cobalt-precorrin 4 => S-Adenosyl-L-methionine + Cobalt-precorrin 3 in the cytosol. precorrin-3B C17-methyltransferase (EC 2.1.1.131), no gene assigned.
- NAD + Precorrin 2 => NADH + 2 H+ + Sirohydrochlorin in the cytosol. S-Adenosyl-L-methionine:uroporphyrin-III C-methyltransferase (EC 1.3.1.76), no gene assigned.
- NADP + Cobalt-precorrin 6B => NADPH + H+ + Cobalt-precorrin 6 in the cytosol. precorrin-6A reductase (EC 1.3.1.54), no gene assigned.
- 2 H2O + 4 fe3 => O2 + 4 H+ + 4 Fe2+ in the cytosol. Fe(II):oxygen oxidoreductase (EC 1.16.3.1), no gene assigned.
- Nicotinate ribonucleotide + Dimethylbenzimidazole => H+ + Niacin + alpha-Ribazole 5'-phosphate in the cytosol. Nicotinate-nucleotide:dimethylbenzimidazole phospho-D-ribosyltransferase (EC 2.4.2.21), no gene assigned.
- H2O + alpha-Ribazole 5'-phosphate => Phosphate + alpha-Ribazole in the cytosol. alpha-ribazole 5-phosphate phosphatase (EC 3.1.3.73), no gene assigned.
- ATP + H+ + Cobinamide => Triphosphate + Adenosyl cobinamide in the cytosol. ATP:cobinamide Cobeta-adenosyltransferase (EC 2.5.1.17), no gene assigned.

Genes: 1419324_._3_._peg_._908, 1419324_._3_._peg_._510, 1419324_._3_._peg_._419, 1419324_._3_._peg_._133